# Nucleotide metabolism - Dyella thiooxydans
KEGG pathway dtx01232
Organism: Dyella thiooxydans (Prokaryotes > Bacteria > other Gammaproteobacteria > Dyella)
The steps and any description are KEGG's general ones. This genome's genes are matched to them by orthology.
Class: Pathway map

Deoxyribonucleotide biosynthesis, ADP/GDP/CDP/UDP => dATP/dGTP/dCTP/dUTP (module M00053, complete in this genome)
Step 1: ADP => dADP. dADP + Thioredoxin disulfide + H2O <=> Thioredoxin + ADP (R02017, EC 1.17.4.1). Catalysed by ribonucleoside-diphosphate reductase alpha chain: ATSB10_32160, ATSB10_34540; ribonucleoside-diphosphate reductase beta chain: ATSB10_32140.
Step 2: dADP <=> dATP. ATP + dADP <=> ADP + dATP (R01137, EC 2.7.4.6). Catalysed by nucleoside-diphosphate kinase: ATSB10_10890.
Step 3: New starting compound: GDP => dGDP. dGDP + Thioredoxin disulfide + H2O <=> GDP + Thioredoxin (R02019, EC 1.17.4.1). Catalysed by ribonucleoside-diphosphate reductase alpha chain: ATSB10_32160, ATSB10_34540; ribonucleoside-diphosphate reductase beta chain: ATSB10_32140.
Step 4: dGDP <=> dGTP. ATP + dGDP <=> ADP + dGTP (R01857, EC 2.7.4.6). Catalysed by nucleoside-diphosphate kinase: ATSB10_10890.
Step 5: New starting compound: CDP => dCDP. dCDP + Thioredoxin disulfide + H2O <=> Thioredoxin + CDP (R02024, EC 1.17.4.1). Catalysed by ribonucleoside-diphosphate reductase alpha chain: ATSB10_32160, ATSB10_34540; ribonucleoside-diphosphate reductase beta chain: ATSB10_32140.
Step 6: dCDP <=> dCTP. ATP + dCDP <=> ADP + dCTP (R02326, EC 2.7.4.6). Catalysed by nucleoside-diphosphate kinase: ATSB10_10890.
Step 7: New starting compound: UDP <=> dUDP. dUDP + Thioredoxin disulfide + H2O <=> Thioredoxin + UDP (R02018, EC 1.17.4.1). Catalysed by ribonucleoside-diphosphate reductase alpha chain: ATSB10_32160, ATSB10_34540; ribonucleoside-diphosphate reductase beta chain: ATSB10_32140.
Step 8: dUDP <=> dUTP. ATP + dUDP <=> ADP + dUTP (R02331, EC 2.7.4.6). Catalysed by nucleoside-diphosphate kinase: ATSB10_10890.

Pyrimidine deoxyribonucleotide biosynthesis, UDP => dTTP (module M00938, complete in this genome)
Step 1: UDP <=> dUDP. Reaction R02018 (ATSB10_32160, ATSB10_34540, ATSB10_32140), as in step 7 of module M00053.
Step 2: dUDP <=> dUTP. Reaction R02331 (ATSB10_10890), as in step 8 of module M00053.
Step 3: dUTP => dUMP. dUTP + H2O <=> dUMP + Diphosphate (R02100, EC 3.6.1.23). Catalysed by dUTP diphosphatase: ATSB10_30700.
Step 4: dUMP => dTMP. dUMP + 5,10-Methylenetetrahydrofolate <=> Dihydrofolate + dTMP (R02101, EC 2.1.1.45). Catalysed by thymidylate synthase: ATSB10_21290.
Step 5: dTMP => dTDP. ATP + dTMP <=> ADP + dTDP (R02094, EC 2.7.4.9). Catalysed by dTMP kinase: ATSB10_05690.
Step 6: dTDP <=> dTTP. ATP + dTDP <=> ADP + dTTP (R02093, EC 2.7.4.6). Catalysed by nucleoside-diphosphate kinase: ATSB10_10890.

Guanine ribonucleotide biosynthesis, IMP => GDP,GTP (module M00050, complete in this genome)
Step 1: IMP => Xanthosine 5'-phosphate. IMP + NAD+ + H2O <=> Xanthosine 5'-phosphate + NADH + H+ (R01130, EC 1.1.1.205). Catalysed by IMP dehydrogenase: ATSB10_10800.
Step 2: Xanthosine 5'-phosphate => GMP. ATP + Xanthosine 5'-phosphate + Ammonia <=> AMP + Diphosphate + GMP (R01230, EC 6.3.5.2). Catalysed by GMP synthase (glutamine-hydrolysing): ATSB10_10780, ATSB10_30820. Alternatively: ATP + Xanthosine 5'-phosphate + L-Glutamine + H2O <=> AMP + Diphosphate + GMP + L-Glutamate (R01231, EC 6.3.5.2). Catalysed by GMP synthase (glutamine-hydrolysing): ATSB10_10780, ATSB10_30820.
Step 3: GMP <=> GDP. ATP + GMP <=> ADP + GDP (R00332, EC 2.7.4.8). Catalysed by guanylate kinase: ATSB10_24120.
Step 4: GDP <=> GTP. ATP + GDP <=> ADP + GTP (R00330, EC 2.7.4.6). Catalysed by nucleoside-diphosphate kinase: ATSB10_10890.

Pyrimidine ribonucleotide biosynthesis, UMP => UDP/UTP,CDP/CTP (module M00052, complete in this genome)
Step 1: UMP <=> UDP. ATP + UMP <=> ADP + UDP (R00158, EC 2.7.4.22). Catalysed by uridylate kinase: ATSB10_18690.
Step 2: UDP <=> UTP. ATP + UDP <=> ADP + UTP (R00156, EC 2.7.4.6). Catalysed by nucleoside-diphosphate kinase: ATSB10_10890.
Step 3: UTP => CTP. ATP + UTP + Ammonia <=> ADP + Orthophosphate + CTP (R00571, EC 6.3.4.2). Catalysed by CTP synthase: ATSB10_07890. Alternatively: ATP + UTP + L-Glutamine + H2O <=> ADP + Orthophosphate + CTP + L-Glutamate (R00573, EC 6.3.4.2). Catalysed by CTP synthase: ATSB10_07890.
Step 4: CTP <=> CDP. ATP + CDP <=> ADP + CTP (R00570, EC 2.7.4.6). Catalysed by nucleoside-diphosphate kinase: ATSB10_10890.

Adenine ribonucleotide degradation, AMP => Urate (module M00958, complete in this genome)
Step 1: AMP => IMP. Reaction R00181. No gene is listed for this step.
Step 2: IMP => Inosine. IMP + H2O <=> Inosine + Orthophosphate (R01126, EC 3.1.3.5). Catalysed by 5'-nucleotidase: ATSB10_11480; 5'/3'-nucleotidase: ATSB10_07990.
Step 3: From the substrate of step 1: AMP => Adenosine. AMP + H2O <=> Adenosine + Orthophosphate (R00183, EC 3.1.3.5). Catalysed by 5'-nucleotidase: ATSB10_11480; 5'/3'-nucleotidase: ATSB10_07990.
Step 4: Adenosine => Inosine. Adenosine + H2O <=> Inosine + Ammonia (R01560, EC 3.5.4.4). Catalysed by purine-nucleoside/S-methyl-5'-thioadenosine phosphorylase / adenosine deaminase: ATSB10_22360.
Step 5: Inosine <=> Hypoxanthine. Inosine + Orthophosphate <=> Hypoxanthine + alpha-D-Ribose 1-phosphate (R01863, EC 2.4.2.1). Catalysed by purine-nucleoside/S-methyl-5'-thioadenosine phosphorylase / adenosine deaminase: ATSB10_22360.
Step 6: Hypoxanthine => Xanthine. Hypoxanthine + NAD+ + H2O <=> Xanthine + NADH + H+ (R01768, EC 1.17.1.4). Catalysed by xanthine dehydrogenase YagR molybdenum-binding subunit: ATSB10_10390; xanthine dehydrogenase YagS FAD-binding subunit: ATSB10_10380; xanthine dehydrogenase YagT iron-sulfur-binding subunit: ATSB10_10370.
Step 7: Xanthine => Urate. Xanthine + NAD+ + H2O <=> Urate + NADH + H+ (R02103, EC 1.17.1.4). Catalysed by xanthine dehydrogenase YagR molybdenum-binding subunit: ATSB10_10390; xanthine dehydrogenase YagS FAD-binding subunit: ATSB10_10380; xanthine dehydrogenase YagT iron-sulfur-binding subunit: ATSB10_10370.

Adenine ribonucleotide biosynthesis, IMP => ADP,ATP (module M00049, complete in this genome)
Step 1: IMP => N6-(1,2-Dicarboxyethyl)-AMP. GTP + IMP + L-Aspartate <=> GDP + Orthophosphate + N6-(1,2-Dicarboxyethyl)-AMP (R01135, EC 6.3.4.4). Catalysed by adenylosuccinate synthase: ATSB10_02510.
Step 2: N6-(1,2-Dicarboxyethyl)-AMP => AMP. N6-(1,2-Dicarboxyethyl)-AMP <=> Fumarate + AMP (R01083, EC 4.3.2.2). Catalysed by adenylosuccinate lyase: ATSB10_06270.
Step 3: AMP <=> ADP. ATP + AMP <=> 2 ADP (R00127, EC 2.7.4.3). Catalysed by adenylate kinase: ATSB10_34150.
Step 4: ADP <=> ATP. ATP + NDP <=> ADP + Nucleoside triphosphate (R00331, EC 2.7.4.6). Catalysed by nucleoside-diphosphate kinase: ATSB10_10890.

Guanine ribonucleotide degradation, GMP => Urate (module M00959, partly present)
Step 1: GMP => Guanosine. GMP + H2O <=> Guanosine + Orthophosphate (R01227, EC 3.1.3.5). Catalysed by 5'-nucleotidase: ATSB10_11480; 5'/3'-nucleotidase: ATSB10_07990.
Step 2: Guanosine <=> Guanine. Guanosine + Orthophosphate <=> Guanine + alpha-D-Ribose 1-phosphate (R02147, EC 2.4.2.1). Catalysed by purine-nucleoside/S-methyl-5'-thioadenosine phosphorylase / adenosine deaminase: ATSB10_22360.
Step 3: Guanine => Xanthine. Reaction R01676. No gene is listed for this step.
Step 4: Xanthine => Urate. Reaction R02103 (ATSB10_10390, ATSB10_10380, ATSB10_10370), as in step 7 of module M00958.

Further reactions
- AMP => Adenine. AMP + H2O <=> Adenine + D-Ribose 5-phosphate (R00182, EC 3.2.2.4). Catalysed by AMP nucleosidase: ATSB10_25130; pyrimidine/purine-5'-nucleotide nucleosidase: ATSB10_20730.
- Adenine <=> AMP. AMP + Diphosphate <=> Adenine + 5-Phospho-alpha-D-ribose 1-diphosphate (R00190, EC 2.4.2.7). Catalysed by adenine phosphoribosyltransferase: ATSB10_37720.
- Hypoxanthine => IMP. IMP + Diphosphate <=> Hypoxanthine + 5-Phospho-alpha-D-ribose 1-diphosphate (R01132, EC 2.4.2.8). Catalysed by hypoxanthine phosphoribosyltransferase: ATSB10_08480.
- dGMP => Deoxyguanosine. dGMP + H2O <=> Deoxyguanosine + Orthophosphate (R01968, EC 3.1.3.5). Catalysed by 5'-nucleotidase: ATSB10_11480; 5'/3'-nucleotidase: ATSB10_07990.
- Guanine => GMP. GMP + Diphosphate <=> Guanine + 5-Phospho-alpha-D-ribose 1-diphosphate (R01229, EC 2.4.2.8). Catalysed by hypoxanthine phosphoribosyltransferase: ATSB10_08480.
- dGMP <=> dGDP. ATP + dGMP <=> ADP + dGDP (R02090, EC 2.7.4.8). Catalysed by guanylate kinase: ATSB10_24120.
- CMP => Cytosine. CMP + H2O <=> Cytosine + D-Ribose 5-phosphate (R00510, EC 3.2.2.10). Catalysed by pyrimidine/purine-5'-nucleotide nucleosidase: ATSB10_20730.
- Uracil => UMP. UMP + Diphosphate <=> Uracil + 5-Phospho-alpha-D-ribose 1-diphosphate (R00966, EC 2.4.2.9). Catalysed by uracil phosphoribosyltransferase: ATSB10_20340.
- UMP => Uridine. UMP + H2O <=> Uridine + Orthophosphate (R00963, EC 3.1.3.5, 3.1.3.-). Catalysed by 5'-nucleotidase: ATSB10_11480; 5'/3'-nucleotidase: ATSB10_07990; pyrimidine 5'-nucleotidase: ATSB10_04820.
- UMP => Uracil. UMP + H2O <=> Uracil + D-Ribose 5-phosphate (R12955, EC 3.2.2.10). Catalysed by pyrimidine/purine-5'-nucleotide nucleosidase: ATSB10_20730.
- CMP => Cytidine. CMP + H2O <=> Cytidine + Orthophosphate (R00511, EC 3.1.3.5, 3.1.3.-). Catalysed by 5'-nucleotidase: ATSB10_11480; 5'/3'-nucleotidase: ATSB10_07990; pyrimidine 5'-nucleotidase: ATSB10_04820.
- CMP <=> CDP. ATP + CMP <=> ADP + CDP (R00512, EC 2.7.4.25). Catalysed by CMP/dCMP kinase: ATSB10_11230.
- Cytidine => Uridine. Cytidine + H2O <=> Uridine + Ammonia (R01878, EC 3.5.4.5). Catalysed by cytidine deaminase: ATSB10_19800.
- dUMP => dUDP. ATP + dUMP <=> ADP + dUDP (R02098, EC 2.7.4.9). Catalysed by dTMP kinase: ATSB10_05690.
- dUMP => Deoxyuridine. dUMP + H2O <=> Deoxyuridine + Orthophosphate (R02102, EC 3.1.3.5, 3.1.3.-). Catalysed by 5'-nucleotidase: ATSB10_11480; 5'/3'-nucleotidase: ATSB10_07990; pyrimidine 5'-nucleotidase: ATSB10_04820.
- Deoxyuridine => dUMP. ATP + Deoxyuridine <=> ADP + dUMP (R02099, EC 2.7.1.21). Catalysed by thymidine kinase: ATSB10_26270.
- dCMP => Deoxycytidine. dCMP + H2O <=> Deoxycytidine + Orthophosphate (R01664, EC 3.1.3.5, 3.1.3.-). Catalysed by 5'-nucleotidase: ATSB10_11480; 5'/3'-nucleotidase: ATSB10_07990; pyrimidine 5'-nucleotidase: ATSB10_04820.
- dCMP <=> dCDP. ATP + dCMP <=> ADP + dCDP (R01665, EC 2.7.4.25). Catalysed by CMP/dCMP kinase: ATSB10_11230.
- Deoxycytidine => Deoxyuridine. Deoxycytidine + H2O <=> Deoxyuridine + Ammonia (R02485, EC 3.5.4.5). Catalysed by cytidine deaminase: ATSB10_19800.
- dCTP => dUTP. dCTP + H2O <=> dUTP + Ammonia (R02325, EC 3.5.4.13). Catalysed by dCTP deaminase: ATSB10_03080.
- dTMP => Thymidine. dTMP + H2O <=> Thymidine + Orthophosphate (R01569, EC 3.1.3.5, 3.1.3.-). Catalysed by 5'-nucleotidase: ATSB10_11480; 5'/3'-nucleotidase: ATSB10_07990; pyrimidine 5'-nucleotidase: ATSB10_04820.
- Thymidine => dTMP. ATP + Thymidine <=> ADP + dTMP (R01567, EC 2.7.1.21). Catalysed by thymidine kinase: ATSB10_26270.
- dTMP => Thymine. dTMP + H2O <=> Thymine + 2-Deoxy-D-ribose 1-phosphate (R12956, EC 3.2.2.10). Catalysed by pyrimidine/purine-5'-nucleotide nucleosidase: ATSB10_20730.
- dTTP => dTMP. dTTP + H2O <=> dTMP + Diphosphate (R11323, EC 3.6.1.9, 3.6.1.-). Catalysed by nucleoside triphosphate diphosphatase: ATSB10_21550; nucleoside triphosphate pyrophosphatase: ATSB10_16980.
- Adenosine <=> AMP. ATP + Adenosine <=> ADP + AMP (R00185, EC 2.7.1.20). Catalysed by adenosine kinase: ATSB10_34320.
- Adenosine <=> Adenine. Adenosine + Orthophosphate <=> Adenine + alpha-D-Ribose 1-phosphate (R01561, EC 2.4.2.1). Catalysed by purine-nucleoside/S-methyl-5'-thioadenosine phosphorylase / adenosine deaminase: ATSB10_22360.
- Xanthine => Xanthosine 5'-phosphate. Xanthosine 5'-phosphate + Diphosphate <=> Xanthine + 5-Phospho-alpha-D-ribose 1-diphosphate (R02142, EC 2.4.2.8). Catalysed by hypoxanthine phosphoribosyltransferase: ATSB10_08480.
- Xanthosine 5'-phosphate => Xanthosine. Xanthosine 5'-phosphate + H2O <=> Xanthosine + Orthophosphate (R02719, EC 3.1.3.5). Catalysed by 5'-nucleotidase: ATSB10_11480; 5'/3'-nucleotidase: ATSB10_07990.
- ATP => AMP. ATP + H2O <=> AMP + Diphosphate (R00087, EC 3.6.1.9). Catalysed by nucleoside triphosphate diphosphatase: ATSB10_21550.
- GTP => GMP. GTP + H2O <=> GMP + Diphosphate (R00426, EC 3.6.1.9). Catalysed by nucleoside triphosphate diphosphatase: ATSB10_21550.
- UTP => UMP. UTP + H2O <=> UMP + Diphosphate (R00662, EC 3.6.1.9, 3.6.1.-). Catalysed by nucleoside triphosphate diphosphatase: ATSB10_21550; nucleoside triphosphate pyrophosphatase: ATSB10_16980; UTP pyrophosphatase: ATSB10_35640.
- CTP => CMP. CTP + H2O <=> CMP + Diphosphate (R00515, EC 3.6.1.9, 3.6.1.-). Catalysed by nucleoside triphosphate diphosphatase: ATSB10_21550; nucleoside triphosphate pyrophosphatase: ATSB10_16980.
- XTP => Xanthosine 5'-phosphate. XTP + H2O <=> Xanthosine 5'-phosphate + Diphosphate (R02720, EC 3.6.1.66). Catalysed by XTP/dITP diphosphohydrolase: ATSB10_24150.
- dIDP <=> dITP. ATP + dIDP <=> ADP + dITP (R03530, EC 2.7.4.6). Catalysed by nucleoside-diphosphate kinase: ATSB10_10890.
- dITP => 2'-Deoxyinosine 5'-phosphate. dITP + H2O <=> 2'-Deoxyinosine 5'-phosphate + Diphosphate (R03531, EC 3.6.1.66). Catalysed by XTP/dITP diphosphohydrolase: ATSB10_24150.
- 2'-Deoxyinosine 5'-phosphate => Deoxyinosine. 2'-Deoxyinosine 5'-phosphate + H2O <=> Deoxyinosine + Orthophosphate (R12958, EC 3.1.3.5). Catalysed by 5'-nucleotidase: ATSB10_11480; 5'/3'-nucleotidase: ATSB10_07990.
- IDP <=> ITP. ATP + IDP <=> ADP + ITP (R00722, EC 2.7.4.6). Catalysed by nucleoside-diphosphate kinase: ATSB10_10890.
- dAMP <=> dADP. ATP + dAMP <=> ADP + dADP (R01547, EC 2.7.4.3). Catalysed by adenylate kinase: ATSB10_34150.
- dAMP => Deoxyadenosine. dAMP + H2O <=> Deoxyadenosine + Orthophosphate (R02088, EC 3.1.3.5). Catalysed by 5'-nucleotidase: ATSB10_11480; 5'/3'-nucleotidase: ATSB10_07990.

Modules complete in this genome
- Adenine ribonucleotide biosynthesis, IMP => ADP,ATP (M00049)
- Guanine ribonucleotide biosynthesis, IMP => GDP,GTP (M00050)
- Pyrimidine ribonucleotide biosynthesis, UMP => UDP/UTP,CDP/CTP (M00052)
- Deoxyribonucleotide biosynthesis, ADP/GDP/CDP/UDP => dATP/dGTP/dCTP/dUTP (M00053)
- Pyrimidine deoxyribonucleotide biosynthesis, UDP => dTTP (M00938)
- Adenine ribonucleotide degradation, AMP => Urate (M00958)
